1496.3125.PATRIC.KEGGprot.bhi (csbl/cdifficile_diet_interactions): Citrate cycle (TCA cycle)
Organism: an organism or community that the file does not name
5 reactions and 5 genes.
The model file names no subsystems; reactions are grouped by the subsystem or pathway that their identifiers have in BiGG, VMH, KEGG or MetaCyc, so a group may be only a fragment of its pathway.
Identifiers like cdf:CD630_10040 are KEGG genes, often of other species, which seem to stand in for this genome's matching genes.

reaction | equation | compartment | EC | gene rule | PMID
rxn33856_c: Fumarate Hydratase | L-Malate <-> H2O + Fumarate | cytosol | 4.2.1.2 | cdf:CD630_10040 or cdf:CD630_10030 | -
rxn30643_c: Complex_II | Succinate + Q <-> QH2 + Fumarate | cytosol | 1.3.5.1 | abae:CL176_02520 | -
rxn28116_c: Pyruvic Carboxylase | ATP + Pyruvate + H2CO3 -> ADP + Phosphate + Oxaloacetate + H+ | cytosol | 6.4.1.1 | cdf:CD630_00210 | -
rxn33231_c: Aconitate Hydratase | Citrate <-> H2O + cis-Aconitate | cytosol | 4.2.1.3, 4.2.1.4 | cdc:CD196_0782 | -
rxn34304_c: Aconitate Hydratase, Cytoplasmic, Putative / Citrate Hydro-Lyase/Aconitase, Putative | cis-Aconitate + H2O <-> Isocitrate | cytosol | 4.2.1.3 | cdc:CD196_0782 | -